SRR9219888.asm1 (Gibbons-Lab/2021_microbiome_course_data): Membrane bioenergetics
Organism: an organism or community that the file does not name
5 reactions and 16 genes.
The model file names no subsystems; reactions are grouped by the subsystem or pathway that their identifiers have in BiGG, VMH, KEGG or MetaCyc, so a group may be only a fragment of its pathway.

- 2 H+ [cytosol] + Menaquinol 7 [cytosol] + 0.5 O2 [cytosol] -> H2O [cytosol] + 2 H+ [extracellular space] + Menaquinone 7 [cytosol]. Menaquinol oxidase  71 protons, encoded by (k141_18_25 and k141_18_26) or (k141_96_13 and k141_96_14) or (k141_188_11 and k141_188_12 and k141_18_26 and k141_265_148).
- 4 H+ [cytosol] + Menaquinol 7 [cytosol] + 0.5 O2 [cytosol] -> H2O [cytosol] + 4 H+ [extracellular space] + Menaquinone 7 [cytosol]. Menauinol oxidase  72 protons, encoded by k141_96_12 and k141_96_13 and k141_96_14.
- FMN C17H19N4O9P + H+ + NADPH -> Flavin mononucleotide reduced C17H21N4O9P + NADP+ in the cytosol. FMN reductase  NADPH dependent, encoded by k141_225_26.
- Farnesyl diphosphate + H2O + Protoheme -> Heme O C49H56FeN4O5 + Diphosphate in the cytosol. Heme O synthase (EC 2.5.1.-), encoded by k141_96_16.
- 2 H+ [cytosol] + Menaquinol 7 [cytosol] + Nitrate [cytosol] -> H2O [cytosol] + 2 H+ [extracellular space] + Menaquinone 7 [cytosol] + Nitrite [cytosol]. Nitrate reductase, encoded by k141_208_28 or (k141_109_7 and k141_79_11 and k141_79_8) or (k141_79_10 and k141_79_11 and k141_79_9).